Lactobacillus sakei strain RI-500 (Tjmoutinho/Lactobacillus): Exchange and demand reactions
Organism: Latilactobacillus sakei
94 reactions.

Boundary reactions, extracellular, both ways: L-methionine R-oxide; Pb; L-alanylglycine; ala-L-Thr-L; ala-L-glu-L; Salicin; Cd2+; GLUM; D-Fructose; H2O; L-Glutamate; Na+; Cu2+; D-Mannitol; Cys-Gly; H+; GLCN; L-Arginine; Ornithine; Maltose; Glycerol; Gly-Met; Phosphate; L-Methionine; Choline sulfate; Zn2+; Choline; ala-L-asp-L; Sucrose; Dulcose; 2-keto-3-deoxygluconate; Gly-Phe; L-Serine; Xylose; D-Methionine; N-Acetyl-D-glucosamine; Butyro-betaine; Gly-Cys; Ursin; XAN; Gly-Gln; Allantoin; Sorbitol; Cytosine; Mg; D-Mannose; Thiamin; L-Lysine; BET; Gly-Tyr; fe3; Mn2+; Co2+; ARSENOBETAINE; L-Methionine S-oxide; Hg2+; Ala-Leu; gly-asp-L; D-Glucose; TRHL; D-Ribose; HYXN; crotonobetaine; gly-pro-L; Gly-Leu; BIOT; O2; gly-glu-L; Ala-Gln; Uracil; met-L-ala-L; gly-asn-L; K+; LACT; Ala-His; CELB; CO2; Sulfate; Spermidine; Ca2+; Riboflavin; NADP; Cl-; Menaquinone 7; L-Valine; meso-2,6-Diaminopimelate; Heme; Folate; ocdca; CoA; L-Tryptophan; L-Isoleucine; Putrescine.
Boundary reactions, cytosol, both ways: Biomass.